Lipopolysaccharide biosynthesis in Escherichia hermannii NBRC 105704
Subsystem of AGORA 1.03 Escherichia hermannii NBRC 105704, a genome-scale metabolic model of Escherichia hermannii NBRC 105704. It holds 30 reactions and 24 genes.

1. 3-deoxy-D-manno-octulosonic-acid 8-phosphate synthease, reversible (KDOPSr)
   D-Arabinose 5-phosphate + H2O + Phosphoenolpyruvate ⇌ 3-Deoxy-D-manno-octulosonate 8-phosphate + phosphate  (cytosol)
   Genes: g.24323.CDS.3059

2. 3-deoxy-manno-octulosonate-8-phosphatase (KDOPP), EC 3.1.3.45
   H2O + 3-Deoxy-D-manno-octulosonate 8-phosphate → 3-Deoxy-D-manno-2-octulosonate + phosphate  (cytosol)
   Genes: g.24323.CDS.1013

3. 3-deoxy-manno-octulosonate cytidylyltransferase (KDOCT2), EC 2.7.7.38
   CTP + 3-Deoxy-D-manno-2-octulosonate → CMP-3-deoxy-D-manno-octulosonate + Diphosphate  (cytosol)
   Genes: g.24323.CDS.484 or (g.24323.CDS.2847 or g.24323.CDS.1131)

4. 3-deoxy-D-manno-octulosonic acid transferase (CDOSKT)
   CMP-3-deoxy-D-manno-octulosonate + KDO-lipid IV(A) ⇌ CMP + H+ + KDO(2)-lipid IV(A)  (cytosol)
   Genes: g.24323.CDS.2228

5. Endotoxin Synthesis (lauroyl transferase) (EDTXS1), EC 2.3.1.241
   Dodecanoyl-ACP (n-C12:0ACP) + KDO(2)-lipid IV(A) → acyl carrier protein + KDO(2)-lipid IV(A) with laurate  (cytosol)
   Genes: g.24323.CDS.1361 or g.24323.CDS.2398

6. Endotoxin Synthesis (myristoyl transferase) (EDTXS2), EC 2.3.1.243
   KDO(2)-lipid IV(A) with laurate + Myristoyl-ACP (n-C14:0ACP) → acyl carrier protein + KDO(2)-lipid (A)  (cytosol)
   Genes: g.24323.CDS.85

7. heptosyltransferase I (LPS core synthesis) (HEPT1), EC 2.4
   ADP-L-glycero-D-manno-heptose + KDO(2)-lipid (A) → ADP + H+ + heptosyl-kdo2-lipidA  (cytosol)
   Genes: g.24323.CDS.2001

8. heptosyltransferase II (LPS core synthesis) (HEPT2), EC 2
   ADP-L-glycero-D-manno-heptose + heptosyl-kdo2-lipidA → ADP + H+ + heptosyl-heptosyl-kdo2-lipidA  (cytosol)
   Genes: g.24323.CDS.2366

9. LPS heptose kinase I (LPS core synthesis) (HEPK1)
   ATP + heptosyl-heptosyl-kdo2-lipidA → ADP + H+ + phospho-heptosyl-heptosyl-kdo2-lipidA  (cytosol)
   Genes: g.24323.CDS.2529

10. heptosyltransferase III (LPS core synthesis) (HEPT3)
   ADP-L-glycero-D-manno-heptose + phospho-heptosyl-heptosyl-kdo2-lipidA → ADP + H+ + heptosyl-phospho-heptosyl-heptosyl-kdo2-lipidA  (cytosol)
   Genes: g.24323.CDS.2184

11. LPS heptose kinase II (LPS core synthesis) (HEPK2)
   ATP + heptosyl-phospho-heptosyl-heptosyl-kdo2-lipidA → ADP + H+ + phospho-heptosyl-phospho-heptosyl-heptosyl-kdo2-lipidA  (cytosol)
   Genes: unknown gene

12. 3-deoxy-D-manno-octulosonic acid transferase III (LPS core biosynthesis) (MOAT3C)
   CMP-3-deoxy-D-manno-octulosonate + phospho-heptosyl-phospho-heptosyl-heptosyl-kdo2-lipidA → CMP + H+ + kdo-phospho-heptosyl-phospho-heptosyl-heptosyl-kdo2-lipidA  (cytosol)
   Genes: unknown gene

13. rhamnosyltransferase I (LPS core biosynthesis) (RHAT1)
   dTDP-L-rhamnose + kdo-phospho-heptosyl-phospho-heptosyl-heptosyl-kdo2-lipidA → dTDP + H+ + inner core oligosaccharide lipid A (E coli)  (cytosol)
   Genes: unknown gene

14. glucosyltransferase I (LPS core synthesis) (GLCTR1)
   inner core oligosaccharide lipid A (E coli) + UDPglucose → glucosyl-inner core oligosaccharide lipid A + H+ + UDP  (cytosol)
   Genes: g.24323.CDS.2112

15. galactosyltransferase I (LPS core synthesis) (GALT1)
   glucosyl-inner core oligosaccharide lipid A + UDPglucose → galactosyl-glucosyl-inner core oligosaccharide lipid A + H+ + UDP  (cytosol)
   Genes: unknown gene

16. glucosyltransferase II (LPS core synthesis) (GLCTR2)
   galactosyl-glucosyl-inner core oligosaccharide lipid A + UDPglucose → glucosyl-galactosyl-glucosyl-inner core oligosaccharide lipid A + H+ + UDP  (cytosol)
   Genes: g.24323.CDS.2947

17. glucosyltransferase III (LPS core synthesis) (GLCTR3)
   glucosyl-galactosyl-glucosyl-inner core oligosaccharide lipid A + UDPglucose → glucosyl-glucosyl-galactosyl-glucosyl-inner core oligosaccharide lipid A + H+ + UDP  (cytosol)
   Genes: g.24323.CDS.2280

18. heptosyltransferase IV (LPS core synthesis) (HEPT4), EC 2.4.1.56
   ADP-L-glycero-D-manno-heptose + glucosyl-glucosyl-galactosyl-glucosyl-inner core oligosaccharide lipid A → ADP + core oligosaccharide lipid A + H+  (cytosol)
   Genes: g.24323.CDS.2179

19. 3-deoxy-D-manno-octulosonic acid transferase (MOAT), EC 2.4.99.12
   CMP-3-deoxy-D-manno-octulosonate + 2,3,23-Tetrakis(beta-hydroxymyristoyl)-D-glucosaminyl-1,6-beta-D-glucosamine 1,4-bisphosphate → CMP + H+ + KDO-lipid IV(A)  (cytosol)
   Genes: g.24323.CDS.2228

20. sedoheptulose 7-phosphate isomerase (reversible) (S7PIr)
   Sedoheptulose 7-phosphate ⇌ D-Glycero-D-manno-heptose 7-phosphate  (cytosol)
   Genes: unknown gene

21. D-glycero-D-manno-heptose 7-phosphate kinase (GMHEPK)
   ATP + D-Glycero-D-manno-heptose 7-phosphate → ADP + D-Glycero-D-manno-heptose 1,7-bisphosphate + H+  (cytosol)
   Genes: unknown gene

22. D-glycero-D-manno-heptose 1,7-bisphosphate phosphatase (GMHEPPA)
   D-Glycero-D-manno-heptose 1,7-bisphosphate + H2O → D-Glycero-D-manno-heptose 1-phosphate + phosphate  (cytosol)
   Genes: g.24323.CDS.2635

23. D-glycero-D-manno-hepose 1-phosphate adenyltransferase (GMHEPAT), EC 2.7.7.70
   ATP + D-Glycero-D-manno-heptose 1-phosphate + H+ → ADP-D-glycero-D-manno-heptose + Diphosphate  (cytosol)
   Genes: unknown gene

24. ADP-D-glycero-D-manno-heptose epimerase (AGMHE), EC 5.1.3.20
   ADP-D-glycero-D-manno-heptose → ADP-L-glycero-D-manno-heptose  (cytosol)
   Genes: g.24323.CDS.2145

25. dTDP-4-dehydrorhamnose reductase, reversible (TDPDRRr)
   dTDP-4-dehydro-6-deoxy-L-mannose(2-) + H+ + NADPH ⇌ dTDP-L-rhamnose + NADP+  (cytosol)
   Genes: unknown gene

26. UDP-3-O-acetylglucosamine deacetylase (UHGADA), EC 3.5.1.108
   H2O + UDP-3-O-(3-hydroxytetradecanoyl)-N-acetylglucosamine → acetate + UDP-3-O-(3-hydroxytetradecanoyl)-D-glucosamine  (cytosol)
   Genes: g.24323.CDS.1065

27. UDP-3-O-(3-hydroxymyristoyl)glucosamine acyltransferase (U23GAAT), EC 2.3.1.191
   (R)-3-Hydroxytetradecanoyl-[acyl-carrier protein] + UDP-3-O-(3-hydroxytetradecanoyl)-D-glucosamine → acyl carrier protein + H+ + UDP-2,3-bis(3-hydroxytetradecanoyl)glucosamine  (cytosol)
   Genes: g.24323.CDS.2537

28. Lipid A disaccaride synthase (LPADSS), EC 2.4.1.182
   2,3-Bis(3-hydroxytetradecanoyl)-beta-D-glucosaminyl 1-phosphate + UDP-2,3-bis(3-hydroxytetradecanoyl)glucosamine → H+ + Lipid A Disaccharide + UDP  (cytosol)
   Genes: g.24323.CDS.2187

29. Tetraacyldisaccharide 4kinase (TDSK), EC 2.7.1.130
   ATP + Lipid A Disaccharide → ADP + H+ + 2,3,23-Tetrakis(beta-hydroxymyristoyl)-D-glucosaminyl-1,6-beta-D-glucosamine 1,4-bisphosphate  (cytosol)
   Genes: g.24323.CDS.367

30. UDP-sugar hydrolase (USHD), EC 3.6.1.54
   H2O + UDP-2,3-bis(3-hydroxytetradecanoyl)glucosamine → 2 H+ + 2,3-Bis(3-hydroxytetradecanoyl)-beta-D-glucosaminyl 1-phosphate + UMP  (cytosol)
   Genes: g.24323.CDS.4007